Dyadobacter_sp_SG02 (AuReMe/HoloInteract): TCA cycle IV (2-oxoglutarate decarboxylase)
Organism: Dyadobacter sp. SG02
4 reactions and 4 genes.

1. class II fumarate hydratase
   (S)-malate <-> fumarate + H2O  (cytosol)
   Genes: BMW93_RS09445

2. NADP-dependent isocitrate dehydrogenase
   D-threo-isocitrate + NADP+ <-> 2-oxoglutarate + CO2 + NADPH  (cytosol)
   Genes: BMW93_RS33605

3. malate dehydrogenase
   (S)-malate + NAD+ <-> oxaloacetate + NADH + H+  (cytosol)
   Genes: BMW93_RS19860

4. citrate synthase
   acetyl-CoA + H2O + oxaloacetate -> citrate + CoA + H+  (cytosol)
   Genes: BMW93_RS18995

Genes: BMW93_RS18995, BMW93_RS09445, BMW93_RS33605, BMW93_RS19860